AGORA2 Anaerococcus lactolyticus S7 1 13: Ascorbate and aldarate metabolism
Organism: Anaerococcus lactolyticus S7 1 13
3 reactions and 3 genes.

1. galactarate dehydratase, EC 4.2.1.42
   D-Galactarate => 5-Dehydro-4-deoxy-D-glucarate + Water  (cytosol)
   Genes: HMPREF1630_RS01690

2. glucarate dehydratase, EC 4.2.1.40
   D-glucarate(2-) => 5-Dehydro-4-deoxy-D-glucarate + Water  (cytosol)
   Genes: HMPREF1630_RS01665 or HMPREF1630_RS01700

3. D-glucarate hydro-lyase, EC 4.2.1.40
   D-glucarate(2-) => 2-Dehydro-3-deoxy-D-glucarate + Water  (cytosol)
   Genes: HMPREF1630_RS01665 or HMPREF1630_RS01700